Glutathione metabolism in Ilyobacter polytropus DSM 2926
Subsystem of KBase model GCF_000165505.1, a genome-scale metabolic model of Ilyobacter polytropus DSM 2926. It holds 3 reactions and 6 genes.
The model file names no subsystems; reactions are grouped by the subsystem or pathway that their identifiers have in BiGG, VMH, KEGG or MetaCyc, so a group may be only a fragment of its pathway.

1. L-cysteinylglycine dipeptidase (rxn00650_c0), EC 3.4.11.1, 3.4.11.2, 3.4.11.23
   H2O + Cys-Gly ⇌ Glycine + L-Cysteine  (cytosol)
   Genes: (ILYOP_RS04255 and ILYOP_RS09010) or ILYOP_RS11140 or ILYOP_RS01230 or ILYOP_RS04365
   KEGG R00899

2. gamma-L-Glutamyl-L-cysteine:glycine ligase (ADP-forming) (rxn00351_c0), EC 6.3.2.3
   ATP + Glycine + gamma-Glutamylcysteine → ADP + Phosphate + GSH + H+  (cytosol)
   Genes: ILYOP_RS12190
   KEGG R00497

3. L-Glutamate:L-cysteine gamma-ligase (ADP-forming) (rxn00646_c0), EC 6.3.2.2
   ATP + L-Glutamate + L-Cysteine → ADP + Phosphate + H+ + gamma-Glutamylcysteine  (cytosol)
   Genes: ILYOP_RS12190
   KEGG R00894

Genes: ILYOP_RS12190, ILYOP_RS04255, ILYOP_RS09010, ILYOP_RS11140, ILYOP_RS01230, ILYOP_RS04365